One subsystem of AGORA 1.03 Actinomyces naeslundii str. Howell 279, a genome-scale metabolic model of Actinomyces naeslundii str. Howell 279: 107 reactions and 8 genes.

- cis-dec-3-enoyl-[acyl-carrier protein] (n-C10:1) + H+ + Malonyl-[acyl-carrier protein] → 3-oxo-cis-dodec-5-enoyl-[acyl-carrier protein] + acyl carrier protein + CO2 in the cytosol. 3-oxoacyl-[acyl-carrier-protein] synthase (n-C12:1) (EC 2.3.1.41), no gene assigned.
- acyl carrier protein + ATP + laurate → AMP + Dodecanoyl-ACP (n-C12:0ACP) + Diphosphate in the cytosol. acyl-[acyl-carrier-protein] synthetase  (n-C12:0) (EC 6.2.1.), no gene assigned.
- Dodecanoyl-ACP (n-C12:0ACP) + H+ + Malonyl-[acyl-carrier protein] → 3-Oxotetradecanoyl-[acyl-carrier protein] + acyl carrier protein + CO2 in the cytosol. 3-oxoacyl-[acyl-carrier-protein] synthase (n-C14:0) (EC 2.3.1.86), encoded by g.24325.CDS.1874 and unknown gene.
- 3-Oxotetradecanoyl-[acyl-carrier protein] + H+ + NADPH ⇌ (R)-3-Hydroxytetradecanoyl-[acyl-carrier protein] + NADP+ in the cytosol. 3-oxoacyl-[acyl-carrier-protein] reductase (n-C14:0) (EC 1.1.1.100, 2.3.1.-, 2.3.1.85), encoded by g.24325.CDS.926 or g.24325.CDS.2202.
- cis-dodec-5-enoyl-[acyl-carrier protein] (n-C12:1) + H+ + Malonyl-[acyl-carrier protein] → 3-oxo-cis-myristol-7-eoyl-[acyl-carrier protein] + acyl carrier protein + CO2 in the cytosol. 3-oxoacyl-[acyl-carrier-protein] synthase (n-C14:1) (EC 2.3.1.41), no gene assigned.
- H+ + Malonyl-[acyl-carrier protein] + cis-tetradec-7-enoyl-[acyl-carrier protein] (n-C14:1) → 3-oxo-cis-palm-9-eoyl-[acyl-carrier protein] + acyl carrier protein + CO2 in the cytosol. 3-oxoacyl-[acyl-carrier-protein] synthase (n-C16:1) (EC 2.3.1.41), no gene assigned.
- H+ + cis-hexadec-9-enoyl-[acyl-carrier protein] (n-C16:1) + Malonyl-[acyl-carrier protein] → 3-oxo-cis-vacc-11-enoyl-[acyl-carrier protein] + acyl carrier protein + CO2 in the cytosol. 3-oxoacyl-[acyl-carrier-protein] synthase (n-C18:1) (EC 2.3.1.179), no gene assigned.
- 2-methylpropionyl-ACP,isobutyryl-ACP + H+ + Malonyl-[acyl-carrier protein] → 4-methyl-3-oxo-pentanoyl-ACP + acyl carrier protein + CO2 in the cytosol. 2-methylpropionyl-ACPmalonyl-[acyl-carrier-protein] C-acyltransferase (decarboxylating), encoded by g.24325.CDS.1874 and unknown gene.
- 4-methyl-3-oxo-pentanoyl-ACP + H+ + NADPH ⇌ 4-methyl-3-hydroxy-pentanoyl-ACP + NADP+ in the cytosol. 4-methyl-3-oxo-pentanoyl-ACPNADP+ oxidoreductase, encoded by g.24325.CDS.926 or g.24325.CDS.2202.
- 3-methylbutanoyl-ACP,isovaleryl-ACP + H+ + Malonyl-[acyl-carrier protein] → 5-methyl-3-oxo-hexanoyl-ACP + acyl carrier protein + CO2 in the cytosol. 3-methylbutanoyl-ACPmalonyl-[acyl-carrier-protein] C-acyltransferase (decarboxylating), encoded by g.24325.CDS.1874 and unknown gene.
- 5-methyl-3-oxo-hexanoyl-ACP + H+ + NADPH ⇌ 5-methyl-3-hydroxy-hexanoyl-ACP + NADP+ in the cytosol. 5-methyl-3-oxo-hexanoyl-ACPNADP+ oxidoreductase, encoded by g.24325.CDS.2202 or g.24325.CDS.926.
- 5-methyl-3-hydroxy-hexanoyl-ACP → 5-methyl-trans-hex-2-enoyl-ACP + H2O in the cytosol. 5-methyl-3-hydroxy-hexanoyl-ACP hydro-lyase, encoded by unknown gene.
- 5-methyl-trans-hex-2-enoyl-ACP + H+ + NADH → 5-methyl-hexanoyl-ACP + NAD+ in the cytosol. 5-methyl-trans-hex-2-enoyl-ACPNAD+ oxidoreductase (A-specific), encoded by g.24325.CDS.151.
- 5-methyl-hexanoyl-ACP + H+ + Malonyl-[acyl-carrier protein] → 7-methyl-3-oxo-octanoyl-ACP + acyl carrier protein + CO2 in the cytosol. 5-methyl-hexanoyl-ACPmalonyl-[acyl-carrier-protein] C-acyltransferase (decarboxylating), encoded by g.24325.CDS.1874 and unknown gene.
- 7-methyl-3-oxo-octanoyl-ACP + H+ + NADPH ⇌ 7-methyl-3-hydroxy-octanoyl-ACP + NADP+ in the cytosol. 7-methyl-3-oxo-octanoyl-ACPNADP+ oxidoreductase, encoded by g.24325.CDS.2202 or g.24325.CDS.926.
- 7-methyl-3-hydroxy-octanoyl-ACP → 7-methyl-trans-oct-2-enoyl-ACP + H2O in the cytosol. 7-methyl-3-hydroxy-octanoyl-ACP hydro-lyase, encoded by unknown gene.
- 7-methyl-trans-oct-2-enoyl-ACP + H+ + NADH → 7-methyl-octanoyl-ACP + NAD+ in the cytosol. 7-methyl-trans-oct-2-enoyl-ACPNAD+ oxidoreductase (A-specific), encoded by g.24325.CDS.151.
- 7-methyl-octanoyl-ACP + H+ + Malonyl-[acyl-carrier protein] → 9-methyl-3-oxo-decanoyl-ACP + acyl carrier protein + CO2 in the cytosol. 7-methyl-octanoyl-ACPmalonyl-[acyl-carrier-protein] C-acyltransferase (decarboxylating), encoded by g.24325.CDS.1874 and unknown gene.
- 9-methyl-3-oxo-decanoyl-ACP + H+ + NADPH ⇌ 9-methyl-3-hydroxy-decanoyl-ACP + NADP+ in the cytosol. 9-methyl-3-oxo-decanoyl-ACPNADP+ oxidoreductase, encoded by g.24325.CDS.926 or g.24325.CDS.2202.
- 9-methyl-3-hydroxy-decanoyl-ACP → 9-methyl-trans-dec-2-enoyl-ACP + H2O in the cytosol. 9-methyl-3-hydroxy-decanoyl-ACP hydro-lyase, encoded by unknown gene.
- 9-methyl-trans-dec-2-enoyl-ACP + H+ + NADH → 9-methyl-decanoyl-ACP + NAD+ in the cytosol. 9-methyl-trans-dec-2-enoyl-ACPNAD+ oxidoreductase (A-specific), encoded by g.24325.CDS.151.
- 9-methyl-decanoyl-ACP + H+ + Malonyl-[acyl-carrier protein] → 11-methyl-3-oxo-dodecanoyl-ACP + acyl carrier protein + CO2 in the cytosol. 9-methyl-decanoyl-ACPmalonyl-[acyl-carrier-protein] C-acyltransferase (decarboxylating), encoded by g.24325.CDS.1874 and unknown gene.
- 11-methyl-3-oxo-dodecanoyl-ACP + H+ + NADPH ⇌ 11-methyl-3-hydroxy-dodecanoyl-ACP + NADP+ in the cytosol. 11-methyl-3-oxo-dodecanoyl-ACPNADP+ oxidoreductase, encoded by g.24325.CDS.2202 or g.24325.CDS.926.
- 11-methyl-3-hydroxy-dodecanoyl-ACP → 11-methyl-trans-dodec-2-enoyl-ACP + H2O in the cytosol. 11-methyl-3-hydroxy-dodecanoyl-ACP hydro-lyase, encoded by unknown gene.
- 11-methyl-trans-dodec-2-enoyl-ACP + H+ + NADH → 11-methyl-dodecanoyl-ACP + NAD+ in the cytosol. 11-methyl-trans-dodec-2-enoyl-ACPNAD+ oxidoreductase (A-specific), encoded by g.24325.CDS.151.
- 11-methyl-dodecanoyl-ACP + H+ + Malonyl-[acyl-carrier protein] → 13-methyl-3-oxo-tetra-decanoyl-ACP + acyl carrier protein + CO2 in the cytosol. 11-methyl-dodecanoyl-ACPmalonyl-[acyl-carrier-protein] C-acyltransferase (decarboxylating), encoded by unknown gene and g.24325.CDS.1874.
- 13-methyl-3-oxo-tetra-decanoyl-ACP + H+ + NADPH ⇌ 13-methyl-3-hydroxy-tetra-decanoyl-ACP + NADP+ in the cytosol. 13-methyl-3-oxo-tetra-decanoyl-ACPNADP+ oxidoreductase, encoded by g.24325.CDS.926 or g.24325.CDS.2202.
- 13-methyl-3-hydroxy-tetra-decanoyl-ACP → 13-methyl-trans-tetra-dec-2-enoyl-ACP + H2O in the cytosol. 13-methyl-3-hydroxy-tetra-decanoyl-ACP hydro-lyase, encoded by unknown gene.
- 13-methyl-trans-tetra-dec-2-enoyl-ACP + H+ + NADH → 13-methyl-tetra-decanoyl-ACP + NAD+ in the cytosol. 13-methyl-trans-tetra-dec-2-enoyl-ACPNAD+ oxidoreductase (A-specific), encoded by g.24325.CDS.151.
- 13-methyl-tetra-decanoyl-ACP + H+ + Malonyl-[acyl-carrier protein] → 15-methyl-3-oxo-hexa-decanoyl-ACP + acyl carrier protein + CO2 in the cytosol. 13-methyl-tetra-decanoyl-ACPmalonyl-[acyl-carrier-protein] C-acyltransferase (decarboxylating), encoded by g.24325.CDS.1874 and unknown gene.
- 15-methyl-3-oxo-hexa-decanoyl-ACP + H+ + NADPH ⇌ 15-methyl-3-hydroxy-hexa-decanoyl-ACP + NADP+ in the cytosol. 15-methyl-3-oxo-hexa-decanoyl-ACPNADP+ oxidoreductase, encoded by g.24325.CDS.2202 or g.24325.CDS.926.
- 15-methyl-3-hydroxy-hexa-decanoyl-ACP → 15-methyl-trans-hexa-dec-2-enoyl-ACP + H2O in the cytosol. 15-methyl-3-hydroxy-hexa-decanoyl-ACP hydro-lyase, encoded by unknown gene.
- 15-methyl-trans-hexa-dec-2-enoyl-ACP + H+ + NADH → 15-methyl-hexa-decanoyl-ACP + NAD+ in the cytosol. 15-methyl-trans-hexa-dec-2-enoyl-ACPNAD+ oxidoreductase (A-specific), encoded by g.24325.CDS.151.
- 2-methylbutanoyl-ACP,2-methylbutyryl-ACP + H+ + Malonyl-[acyl-carrier protein] → 4-methyl-3-oxo-hexanoyl-ACP + acyl carrier protein + CO2 in the cytosol. 4-methyl-3-oxo-hexanoyl-ACPmalonyl-[acyl-carrier-protein] C-acyltransferase (decarboxylating), encoded by g.24325.CDS.1874 and unknown gene.
- 4-methyl-3-oxo-hexanoyl-ACP + H+ + NADPH ⇌ 4-methyl-3-hydroxy-hexanoyl-ACP + NADP+ in the cytosol. 4-methyl-3-oxo-hexanoyl-ACPNADP+ oxidoreductase, encoded by g.24325.CDS.2202 or g.24325.CDS.926.
- 4-methyl-3-hydroxy-hexanoyl-ACP → 4-methyl-trans-hex-2-enoyl-ACP + H2O in the cytosol. 4-methyl-3-hydroxy-hexanoyl-ACP hydro-lyase, encoded by unknown gene.
- 4-methyl-trans-hex-2-enoyl-ACP + H+ + NADH → 4-methyl-hexanoyl-ACP + NAD+ in the cytosol. 4-methyl-trans-hex-2-enoyl-ACPNAD+ oxidoreductase (A-specific), encoded by g.24325.CDS.151.
- 4-methyl-hexanoyl-ACP + H+ + Malonyl-[acyl-carrier protein] → 6-methyl-3-oxo-octanoyl-ACP + acyl carrier protein + CO2 in the cytosol. 4-methyl-hexanoyl-ACPmalonyl-[acyl-carrier-protein] C-acyltransferase (decarboxylating), encoded by unknown gene and g.24325.CDS.1874.
- 6-methyl-3-oxo-octanoyl-ACP + H+ + NADPH ⇌ 6-methyl-3-hydroxy-octanoyl-ACP + NADP+ in the cytosol. 6-methyl-3-oxo-octanoyl-ACPNADP+ oxidoreductase, encoded by g.24325.CDS.2202 or g.24325.CDS.926.
- 6-methyl-3-hydroxy-octanoyl-ACP → 6-methyl-trans-oct-2-enoyl-ACP + H2O in the cytosol. 6-methyl-3-hydroxy-octanoyl-ACP hydro-lyase, encoded by unknown gene.
- 6-methyl-trans-oct-2-enoyl-ACP + H+ + NADH → 6-methyl-octanoyl-ACP + NAD+ in the cytosol. 6-methyl-trans-oct-2-enoyl-ACPNAD+ oxidoreductase (A-specific), encoded by g.24325.CDS.151.
- 6-methyl-octanoyl-ACP + H+ + Malonyl-[acyl-carrier protein] → 8-methyl-3-oxo-decanoyl-ACP + acyl carrier protein + CO2 in the cytosol. 6-methyl-octanoyl-ACPmalonyl-[acyl-carrier-protein] C-acyltransferase (decarboxylating), encoded by unknown gene and g.24325.CDS.1874.
- 8-methyl-3-oxo-decanoyl-ACP + H+ + NADPH ⇌ 8-methyl-3-hydroxy-decanoyl-ACP + NADP+ in the cytosol. 8-methyl-3-oxo-decanoyl-ACPNADP+ oxidoreductase, encoded by g.24325.CDS.926 or g.24325.CDS.2202.
- 8-methyl-3-hydroxy-decanoyl-ACP → 8-methyl-trans-dec-2-enoyl-ACP + H2O in the cytosol. 8-methyl-3-hydroxy-decanoyl-ACP hydro-lyase, encoded by unknown gene.
- 8-methyl-trans-dec-2-enoyl-ACP + H+ + NADH → 8-methyl-decanoyl-ACP + NAD+ in the cytosol. 8-methyl-trans-dec-2-enoyl-ACPNAD+ oxidoreductase (A-specific), encoded by g.24325.CDS.151.
- 8-methyl-decanoyl-ACP + H+ + Malonyl-[acyl-carrier protein] → 10-methyl-3-oxo-dodecanoyl-ACP + acyl carrier protein + CO2 in the cytosol. 8-methyl-decanoyl-ACPmalonyl-[acyl-carrier-protein] C-acyltransferase (decarboxylating), encoded by unknown gene and g.24325.CDS.1874.
- 10-methyl-3-oxo-dodecanoyl-ACP + H+ + NADPH ⇌ 10-methyl-3-hydroxy-dodecanoyl-ACP + NADP+ in the cytosol. 10-methyl-3-oxo-dodecanoyl-ACPNADP+ oxidoreductase, encoded by g.24325.CDS.2202 or g.24325.CDS.926.
- 10-methyl-3-hydroxy-dodecanoyl-ACP → 10-methyl-trans-dodec-2-enoyl-ACP + H2O in the cytosol. 10-methyl-3-hydroxy-dodecanoyl-ACP hydro-lyase, encoded by unknown gene.
- 10-methyl-trans-dodec-2-enoyl-ACP + H+ + NADH → 10-methyl-dodecanoyl-ACP + NAD+ in the cytosol. 10-methyl-trans-dodec-2-enoyl-ACPNAD+ oxidoreductase (A-specific), encoded by g.24325.CDS.151.
- 10-methyl-dodecanoyl-ACP + H+ + Malonyl-[acyl-carrier protein] → 12-methyl-3-oxo-tetra-decanoyl-ACP + acyl carrier protein + CO2 in the cytosol. 10-methyl-dodecanoyl-ACPmalonyl-[acyl-carrier-protein] C-acyltransferase (decarboxylating), encoded by g.24325.CDS.1874 and unknown gene.
- 12-methyl-3-oxo-tetra-decanoyl-ACP + H+ + NADPH ⇌ 12-methyl-3-hydroxy-tetra-decanoyl-ACP + NADP+ in the cytosol. 12-methyl-3-oxo-tetra-decanoyl-ACPNADP+ oxidoreductase, encoded by g.24325.CDS.926 or g.24325.CDS.2202.
- 12-methyl-3-hydroxy-tetra-decanoyl-ACP → 12-methyl-trans-tetra-dec-2-enoyl-ACP + H2O in the cytosol. 12-methyl-3-hydroxy-tetra-decanoyl-ACP hydro-lyase, encoded by unknown gene.
- 12-methyl-trans-tetra-dec-2-enoyl-ACP + H+ + NADH → 12-methyl-tetra-decanoyl-ACP + NAD+ in the cytosol. 12-methyl-trans-tetra-dec-2-enoyl-ACPNAD+ oxidoreductase (A-specific), encoded by g.24325.CDS.151.
- 12-methyl-tetra-decanoyl-ACP + H+ + Malonyl-[acyl-carrier protein] → 14-methyl-3-oxo-hexa-decanoyl-ACP + acyl carrier protein + CO2 in the cytosol. 12-methyl-tetra-decanoyl-ACPmalonyl-[acyl-carrier-protein] C-acyltransferase (decarboxylating), encoded by unknown gene and g.24325.CDS.1874.
- 14-methyl-3-oxo-hexa-decanoyl-ACP + H+ + NADPH ⇌ 14-methyl-3-hydroxy-hexa-decanoyl-ACP + NADP+ in the cytosol. 14-methyl-3-oxo-hexa-decanoyl-ACPNADP+ oxidoreductase, encoded by g.24325.CDS.2202 or g.24325.CDS.926.
- 14-methyl-3-hydroxy-hexa-decanoyl-ACP → 14-methyl-trans-hexa-dec-2-enoyl-ACP + H2O in the cytosol. 14-methyl-3-hydroxy-hexa-decanoyl-ACP hydro-lyase, encoded by unknown gene.
- 14-methyl-trans-hexa-dec-2-enoyl-ACP + H+ + NADH → 14-methyl-hexa-decanoyl-ACP + NAD+ in the cytosol. 14-methyl-trans-hexa-dec-2-enoyl-ACPNAD+ oxidoreductase (A-specific), encoded by g.24325.CDS.151.
- H+ + NADH + trans-Dec-2-enoyl-[acyl-carrier protein] → Decanoyl-ACP (n-C10:0ACP) + NAD+ in the cytosol. enoyl-[acyl-carrier-protein] reductase (NADH) (n-C10:0) (EC 2.3.1.-), encoded by g.24325.CDS.151.
- Decanoyl-ACP (n-C10:0ACP) + H+ + Malonyl-[acyl-carrier protein] → 3-Oxododecanoyl-[acyl-carrier protein] + acyl carrier protein + CO2 in the cytosol. 3-oxoacyl-[acyl-carrier-protein] synthase (n-C12:0) (EC 2.3.1.86), encoded by g.24325.CDS.1874 and unknown gene.
- 3-Oxododecanoyl-[acyl-carrier protein] + H+ + NADPH ⇌ (R)-3-Hydroxydodecanoyl-[acyl-carrier protein] + NADP+ in the cytosol. 3-oxoacyl-[acyl-carrier-protein] reductase (n-C12:0) (EC 1.1.1.100, 2.3.1.-, 2.3.1.85), encoded by g.24325.CDS.2202 or g.24325.CDS.926.
- 10-methyl-trans-undec-2-enoyl-ACP + H+ + NADH → 10-methyl-undecanoyl-ACP + NAD+ in the cytosol. 10-methyl-trans-undec-2-enoyl-ACPNAD+ oxidoreductase (A-specific), encoded by g.24325.CDS.151.
- 10-methyl-undecanoyl-ACP + H+ + Malonyl-[acyl-carrier protein] → 12-methyl-3-oxo-tridecanoyl-ACP + acyl carrier protein + CO2 in the cytosol. 10-methyl-undecanoyl-ACPmalonyl-[acyl-carrier-protein] C-acyltransferase (decarboxylating), encoded by unknown gene and g.24325.CDS.1874.
- 12-methyl-3-oxo-tridecanoyl-ACP + H+ + NADPH ⇌ 12-methyl-3-hydroxy-tridecanoyl-ACP + NADP+ in the cytosol. 12-methyl-3-oxo-tridecanoyl-ACPNADP+ oxidoreductase, encoded by g.24325.CDS.926 or g.24325.CDS.2202.
- H+ + NADH + trans-Dodec-2-enoyl-[acyl-carrier protein] → Dodecanoyl-ACP (n-C12:0ACP) + NAD+ in the cytosol. enoyl-[acyl-carrier-protein] reductase (NADH) (n-C12:0) (EC 2.3.1.-), encoded by g.24325.CDS.151.
- 12-methyl-trans-tridec-2-enoyl-ACP + H+ + NADH → 12-methyl-tridecanoyl-ACP + NAD+ in the cytosol. 12-methyl-trans-tridec-2-enoyl-ACPNAD+ oxidoreductase (A-specific), encoded by g.24325.CDS.151.
- 12-methyl-tridecanoyl-ACP + H+ + Malonyl-[acyl-carrier protein] → 14-methyl-3-oxo-pentadecanoyl-ACP + acyl carrier protein + CO2 in the cytosol. 12-methyl-tridecanoyl-ACPmalonyl-[acyl-carrier-protein] C-acyltransferase (decarboxylating), encoded by unknown gene and g.24325.CDS.1874.
- 14-methyl-3-oxo-pentadecanoyl-ACP + H+ + NADPH ⇌ 14-methyl-3-hydroxy-pentadecanoyl-ACP + NADP+ in the cytosol. 14-methyl-3-oxo-pentadecanoyl-ACPNADP+ oxidoreductase, encoded by g.24325.CDS.2202 or g.24325.CDS.926.
- H+ + NADH + trans-Tetradec-2-enoyl-[acyl-carrier protein] → Myristoyl-ACP (n-C14:0ACP) + NAD+ in the cytosol. enoyl-[acyl-carrier-protein] reductase (NADH) (n-C14:0) (EC 2.3.1.-), encoded by g.24325.CDS.151.
- H+ + Malonyl-[acyl-carrier protein] + Myristoyl-ACP (n-C14:0ACP) → 3-Oxohexadecanoyl-[acyl-carrier protein] + acyl carrier protein + CO2 in the cytosol. 3-oxoacyl-[acyl-carrier-protein] synthase (n-C16:0) (EC 2.3.1.86), encoded by unknown gene and g.24325.CDS.1874.
- 3-Oxohexadecanoyl-[acyl-carrier protein] + H+ + NADPH ⇌ R-3-hydroxypalmitoyl-[acyl-carrier protein] + NADP+ in the cytosol. 3-oxoacyl-[acyl-carrier-protein] reductase (n-C16:0) (EC 1.1.1.100, 2.3.1.-, 2.3.1.85), encoded by g.24325.CDS.926 or g.24325.CDS.2202.
- 2 H+ + Malonyl-[acyl-carrier protein] + Myristoyl-ACP (n-C14:0ACP) + NADPH → R-3-hydroxypalmitoyl-[acyl-carrier protein] + acyl carrier protein + CO2 + NADP+ in the cytosol. 3-hydroxy-palmetoyl-ACP synthesis, no gene assigned.
- 14-methyl-trans-pentadec-2-enoyl-ACP + H+ + NADH → 14-methyl-pentadecanoyl-ACP + NAD+ in the cytosol. 14-methyl-trans-pentadec-2-enoyl-ACPNAD+ oxidoreductase (A-specific), encoded by g.24325.CDS.151.
- H+ + NADH + trans-Hexadec-2-enoyl-[acyl-carrier protein] → NAD+ + Palmitoyl-ACP (n-C16:0ACP) in the cytosol. enoyl-[acyl-carrier-protein] reductase (NADH) (n-C16:0) (EC 1.3.1.9), encoded by g.24325.CDS.151.
- H+ + Malonyl-[acyl-carrier protein] + Palmitoyl-ACP (n-C16:0ACP) → 3-Oxooctadecanoyl-[acyl-carrier protein] + acyl carrier protein + CO2 in the cytosol. 3-oxoacyl-[acyl-carrier-protein] synthase (n-C18:0) (EC 2.3.1.41), encoded by unknown gene and g.24325.CDS.1874.
- 3-Oxooctadecanoyl-[acyl-carrier protein] + H+ + NADPH ⇌ (R)-3-Hydroxyoctadecanoyl-[acyl-carrier protein] + NADP+ in the cytosol. 3-oxoacyl-[acyl-carrier-protein] reductase (n-C18:0) (EC 1.1.1.100), encoded by g.24325.CDS.926 or g.24325.CDS.2202.
- H+ + NADH + trans-octadec-2-enoyl-[acyl-carrier protein] → NAD+ + Octadecanoyl-ACP (n-C18:0ACP) in the cytosol. enoyl-[acyl-carrier-protein] reductase (NADH) (n-C18:0) (EC 1.3.1.9), encoded by g.24325.CDS.151.
- But-2-enoyl-[acyl-carrier protein] + H+ + NADH → Butyryl-ACP (n-C4:0ACP) + NAD+ in the cytosol. enoyl-[acyl-carrier-protein] reductase (NADH) (n-C4:0) (EC 2.3.1.-), encoded by g.24325.CDS.151.
- Butyryl-ACP (n-C4:0ACP) + H+ + Malonyl-[acyl-carrier protein] → 3-Oxohexanoyl-[acyl-carrier protein] + acyl carrier protein + CO2 in the cytosol. 3-oxoacyl-[acyl-carrier-protein] synthase (n-C6:0) (EC 2.3.1.86), encoded by g.24325.CDS.1874 and unknown gene.
- 3-Oxohexanoyl-[acyl-carrier protein] + H+ + NADPH ⇌ (R)-3-Hydroxyhexanoyl-[acyl-carrier protein] + NADP+ in the cytosol. 3-oxoacyl-[acyl-carrier-protein] reductase (n-C6:0) (EC 1.1.1.100, 2.3.1.-, 2.3.1.85), encoded by g.24325.CDS.926 or g.24325.CDS.2202.
- 4-methyl-trans-pent-2-enoyl-ACP + H+ + NADH → 4-methyl-pentanoyl-ACP + NAD+ in the cytosol. 4-methyl-trans-pent-2-enoyl-ACPNAD+ oxidoreductase (A-specific), encoded by g.24325.CDS.151.
- 4-methyl-pentanoyl-ACP + H+ + Malonyl-[acyl-carrier protein] → 6-methyl-3-oxo-heptanoyl-ACP + acyl carrier protein + CO2 in the cytosol. 4-methyl-pentanoyl-ACPmalonyl-[acyl-carrier-protein] C-acyltransferase (decarboxylating), encoded by unknown gene and g.24325.CDS.1874.
- 6-methyl-3-oxo-heptanoyl-ACP + H+ + NADPH ⇌ 6-methyl-3-hydroxy-heptanoyl-ACP + NADP+ in the cytosol. 6-methyl-3-oxo-heptanoyl-ACPNADP+ oxidoreductase, encoded by g.24325.CDS.2202 or g.24325.CDS.926.
- H+ + NADH + trans-Hex-2-enoyl-[acyl-carrier protein] → Hexanoyl-ACP (n-C6:0ACP) + NAD+ in the cytosol. enoyl-[acyl-carrier-protein] reductase (NADH) (n-C6:0) (EC 2.3.1.-), encoded by g.24325.CDS.151.
- H+ + Hexanoyl-ACP (n-C6:0ACP) + Malonyl-[acyl-carrier protein] → 3-Oxooctanoyl-[acyl-carrier protein] + acyl carrier protein + CO2 in the cytosol. 3-oxoacyl-[acyl-carrier-protein] synthase (n-C8:0) (EC 2.3.1.86), encoded by unknown gene and g.24325.CDS.1874.
- 3-Oxooctanoyl-[acyl-carrier protein] + H+ + NADPH ⇌ (R)-3-Hydroxyoctanoyl-[acyl-carrier protein] + NADP+ in the cytosol. 3-oxoacyl-[acyl-carrier-protein] reductase (n-C8:0) (EC 1.1.1.100, 2.3.1.-, 2.3.1.85), encoded by g.24325.CDS.2202 or g.24325.CDS.926.
- 6-methyl-trans-hept-2-enoyl-ACP + H+ + NADH → 6-methyl-heptanoyl-ACP + NAD+ in the cytosol. 6-methyl-trans-hept-2-enoyl-ACPNAD+ oxidoreductase (A-specific), encoded by g.24325.CDS.151.
- 6-methyl-heptanoyl-ACP + H+ + Malonyl-[acyl-carrier protein] → 8-methyl-3-oxo-nonanoyl-ACP + acyl carrier protein + CO2 in the cytosol. 6-methyl-heptanoyl-ACPmalonyl-[acyl-carrier-protein] C-acyltransferase (decarboxylating), encoded by unknown gene and g.24325.CDS.1874.
- 8-methyl-3-oxo-nonanoyl-ACP + H+ + NADPH ⇌ 8-methyl-3-hydroxy-nonanoyl-ACP + NADP+ in the cytosol. 8-methyl-3-oxo-nonanoyl-ACPNADP+ oxidoreductase, encoded by g.24325.CDS.926 or g.24325.CDS.2202.
- H+ + NADH + trans-Oct-2-enoyl-[acyl-carrier protein] → NAD+ + Octanoyl-ACP (n-C8:0ACP) in the cytosol. enoyl-[acyl-carrier-protein] reductase (NADH) (n-C8:0) (EC 2.3.1.-), encoded by g.24325.CDS.151.
- H+ + Malonyl-[acyl-carrier protein] + Octanoyl-ACP (n-C8:0ACP) → 3-Oxodecanoyl-[acyl-carrier protein] + acyl carrier protein + CO2 in the cytosol. 3-oxoacyl-[acyl-carrier-protein] synthase (n-C10:0) (EC 2.3.1.86), encoded by g.24325.CDS.1874 and unknown gene.
- 3-Oxodecanoyl-[acyl-carrier protein] + H+ + NADPH ⇌ (R)-3-Hydroxydecanoyl-[acyl-carrier protein] + NADP+ in the cytosol. 3-oxoacyl-[acyl-carrier-protein] reductase (n-C10:0) (EC 1.1.1.100, 2.3.1.-, 2.3.1.85), encoded by g.24325.CDS.2202 or g.24325.CDS.926.
- 8-methyl-trans-non-2-enoyl-ACP + H+ + NADH → 8-methyl-nonanoyl-ACP + NAD+ in the cytosol. 8-methyl-trans-non-2-enoyl-ACPNAD+ oxidoreductase (A-specific), encoded by g.24325.CDS.151.
- 8-methyl-nonanoyl-ACP + H+ + Malonyl-[acyl-carrier protein] → 10-methyl-3-oxo-undecanoyl-ACP + acyl carrier protein + CO2 in the cytosol. 8-methyl-nonanoyl-ACPmalonyl-[acyl-carrier-protein] C-acyltransferase (decarboxylating), encoded by unknown gene and g.24325.CDS.1874.
- 10-methyl-3-oxo-undecanoyl-ACP + H+ + NADPH ⇌ 10-methyl-3-hydroxy-undecanoyl-ACP + NADP+ in the cytosol. 10-methyl-3-oxo-undecanoyl-ACPNADP+ oxidoreductase, encoded by g.24325.CDS.2202 or g.24325.CDS.926.
- ATP + CoA + tetradecanoate (n-C14:0) ⇌ AMP + Diphosphate + Tetradecanoyl-CoA (n-C14:0CoA) in the cytosol. fatty-acid--CoA ligase (tetradecanoate), encoded by g.24325.CDS.1173 or g.24325.CDS.2034 or g.24325.CDS.705 or g.24325.CDS.900.
- ATP + CoA + Hexadecanoate (n-C16:0) ⇌ AMP + Palmitoyl-CoA (n-C16:0CoA) + Diphosphate in the cytosol. fatty-acid--CoA ligase (hexadecanoate) (EC 6.2.1.3), encoded by g.24325.CDS.2034 or g.24325.CDS.1173 or g.24325.CDS.705 or g.24325.CDS.900.
- ATP + CoA + Hexadecenoate (n-C16:1) ⇌ AMP + Hexadecenoyl-CoA (n-C16:1CoA) + Diphosphate in the cytosol. Fatty-Acid- Coenzyme A Ligase (Hexadecenoate), encoded by g.24325.CDS.900 or g.24325.CDS.705 or g.24325.CDS.1173 or g.24325.CDS.2034.
- ATP + CoA + octadecanoate (n-C18:0) ⇌ AMP + Diphosphate + Stearoyl-CoA (n-C18:0CoA) in the cytosol. fatty-acid--CoA ligase (octadecanoate) (EC 6.2.1.3), encoded by g.24325.CDS.900 or g.24325.CDS.1173 or g.24325.CDS.2034 or g.24325.CDS.705.
- ATP + CoA + octadecenoate (n-C18:1) ⇌ AMP + Octadecenoyl-CoA (n-C18:1CoA) + Diphosphate in the cytosol. fatty-acid--CoA ligase (octadecenoate), encoded by g.24325.CDS.705 or g.24325.CDS.1173 or g.24325.CDS.2034 or g.24325.CDS.900.
- ATP + CoA + Fatty acid (Anteiso-C15:0) ⇌ fa4coa,Anteiso-C15:0 CoA Anteisopentadecanoyl-CoA + AMP + Diphosphate in the cytosol. fatty-acid--CoA ligase (ANTEISO15), encoded by g.24325.CDS.1173 or g.24325.CDS.2034 or g.24325.CDS.705 or g.24325.CDS.900.
- ATP + CoA + Fatty acid (Anteiso-C17:0) ⇌ fa12coa,Anteiso-C17:0 CoA Anteisoheptadecanoyl-CoA + AMP + Diphosphate in the cytosol. fatty-acid--CoA ligase (ANTEISO17), encoded by g.24325.CDS.900 or g.24325.CDS.1173 or g.24325.CDS.2034 or g.24325.CDS.705.
- ATP + CoA + Fatty acid (Iso-C14:0) ⇌ AMP + fa1coa,Iso-C14:0 CoA Isotetradecanoyl-CoA + Diphosphate in the cytosol. fatty-acid--CoA ligase (ISO14), encoded by g.24325.CDS.1173 or g.24325.CDS.2034 or g.24325.CDS.705 or g.24325.CDS.900.
- ATP + CoA + Fatty acid (Iso-C15:0) ⇌ AMP + fa3coa,Iso-C15:0 CoA Isopentadecanoyl-CoA + Diphosphate in the cytosol. fatty-acid--CoA ligase (ISO15), encoded by g.24325.CDS.900 or g.24325.CDS.705 or g.24325.CDS.1173 or g.24325.CDS.2034.
- ATP + CoA + Fatty acid (iso-C16:0) ⇌ AMP + fa6coa,Iso-C16:0 CoA Isohexadecanoyl-CoA + Diphosphate in the cytosol. fatty-acid--CoA ligase (ISO16), encoded by g.24325.CDS.1173 or g.24325.CDS.2034 or g.24325.CDS.705 or g.24325.CDS.900.
- ATP + CoA + Fatty acid (Iso-C17:0) ⇌ AMP + fa11coa, Iso-C17:0 CoA Isoheptadecanoyl-CoA + Diphosphate in the cytosol. fatty-acid--CoA ligase (ISO17), encoded by g.24325.CDS.705 or g.24325.CDS.2034 or g.24325.CDS.1173 or g.24325.CDS.900.
- Acetyl-ACP + H+ + Malonyl-[acyl-carrier protein] → acyl carrier protein + Acetoacetyl-ACP + CO2 in the cytosol. beta-ketoacyl-ACP synthase (EC 2.3.1.-, 2.3.1.179, 2.3.1.180), encoded by unknown gene and g.24325.CDS.1874.
- Acetoacetyl-ACP + H+ + NADPH ⇌ (3R)-3-Hydroxyacyl-[acyl-carrier protein] + NADP+ in the cytosol. 3-oxoacyl-[acyl-carrier-protein] reductase (n-C4:0) (EC 1.1.1.100), encoded by g.24325.CDS.926 or g.24325.CDS.2202.

Genes: g.24325.CDS.2202, g.24325.CDS.926, g.24325.CDS.1874, g.24325.CDS.151, g.24325.CDS.1173, g.24325.CDS.2034, g.24325.CDS.705, g.24325.CDS.900

Subsystem: Fatty acid synthesis